AGORA2 Escherichia coli 2762100: Ascorbate and aldarate metabolism
Organism: Escherichia coli 2762100
8 reactions and 16 genes.

- 2-Dehydro-3-deoxy-L-pentonate → 2,5-Dioxopentanoate + H2O in the cytosol. 2-Dehydro-3-deoxy-L-arabinonate hydro-lyase (EC 4.2.1.43), encoded by WP_000048190.1 or EC2762100_RS13720.
- L-ascorbate-6-phosphate + H2O → 3-keto-L-gulonate-6-phosphate + H+ in the cytosol. L-ascorbate 6-phosphate lactonase (EC 3.1.1.-), encoded by EC2762100_RS02335.
- D-Galactarate → 5-Dehydro-4-deoxy-D-glucarate + H2O in the cytosol. galactarate dehydratase (EC 4.2.1.42), encoded by (WP_001273753.1 or EC2762100_RS07685) or (WP_000699428.1 or EC2762100_RS08545 or EC2762100_RS04320 or EC2762100_RS13780 or WP_005761833.1 or WP_001226602.1).
- 5-Dehydro-4-deoxy-D-glucarate → 2-Hydroxy-3-oxopropanoate + Pyruvate in the cytosol. 5-dehydro-4-deoxyglucarate aldolase (EC 4.1.2.20), encoded by EC2762100_RS07695.
- 2-Hydroxy-3-oxopropanoate + Pyruvate ⇌ 2-Dehydro-3-deoxy-D-glucarate in the cytosol. 2-dehydro-3-deoxyglucarate aldolase (EC 4.1.2.20), encoded by EC2762100_RS07695.
- D-glucarate(2-) → 5-Dehydro-4-deoxy-D-glucarate + H2O in the cytosol. glucarate dehydratase (EC 4.2.1.40), encoded by EC2762100_RS09835 or WP_000235388.1 or WP_005761047.1.
- D-glucarate(2-) → 2-Dehydro-3-deoxy-D-glucarate + H2O in the cytosol. D-glucarate hydro-lyase (EC 4.2.1.40), encoded by WP_005761047.1 or WP_000235388.1 or EC2762100_RS09835.
- L-gulono-1,4-lactone + H2O ⇌ L-gulonate + H+ in the cytosol. L-Gulono-1,4-lactone lactonohydrolase, encoded by WP_000635545.1.

Genes: WP_000048190.1, EC2762100_RS13720, EC2762100_RS07695, EC2762100_RS02335, WP_001273753.1, EC2762100_RS07685, WP_000699428.1, EC2762100_RS08545, EC2762100_RS04320, EC2762100_RS13780, WP_005761833.1, WP_001226602.1, EC2762100_RS09835, WP_000235388.1, WP_005761047.1, WP_000635545.1